Reactions with no subsystem in Saccharomyces cerevisiae S288C (part 11 of 132)
Subsystem of modelSCE_BGL (edkerk/pcSecYeastSpecies), a genome-scale metabolic model of Saccharomyces cerevisiae S288C. It holds 21256 reactions and 874 genes.

2025. YDR371W_ERNG_FLIV_NG_Mns1p_complex ER demanosylation I (YDR371W_ERNG_FLIV_NG_sec_Mns1p_complex)
   4 H2O + YDR371W_M9 => 4 D-mannose + YDR371W_M8  (endoplasmic reticulum)

2026. YDR371W_M8_s_COPII_normal_ERGL1A_sec_Sec12p_Sar1p_Sec23p_Sec24p_Erv29p_Bet1p_Bos1p_complex Pre budding complex forming for soluble proteins (YDR371W_COPII_normal_ERGL1A_sec_Sec12p_Sar1p_Sec23p_Sec24p_Erv29p_Bet1p_Bos1p_complex)
   H2O + GTP + YDR371W_M8 => H+ + phosphate + GDP + YDR371W_M8_COP_coated  (endoplasmic reticulum)

2027. YDR371W M9 ERAD misfold sec Kar2p complex (YDR371W_misfold_ERAD_sec_Kar2p_complex)
   13 H2O + 13 ATP + YDR371W_M9 => 13 H+ + 13 phosphate + 13 ADP + YDR371W_M9_misf  (endoplasmic reticulum)

2028. YDR371W M9 ERAD2B (YDR371W_ERAD2B)
   YDR371W_M9_misf => YDR371W_M9_misf_G1  (endoplasmic reticulum)

2029. YDR371W_M9_ER demanosylation_s_ERAD3A_sec_Mns1p_complex (YDR371W_ERAD3A_sec_Mns1p_complex)
   4 H2O + YDR371W_M9_misf_G1 => 4 D-mannose + YDR371W_M9_misf_G2  (endoplasmic reticulum)

2030. YDR371W_M9_ERNG_FL_NG_Htm1p_Pdi1P complex ER demanosylation (YDR371W_ERAD4A_sec_Mnl1p_Pdi1p_complex)
   4 H2O + YDR371W_M9_misf_G2 => 4 D-mannose + YDR371W_M9_misf_G3  (endoplasmic reticulum)

2031. YDR371W M9 GPImisfoldII (YDR371W_ERAD5B)
   YDR371W_M9_misf_G3 => YDR371W_M9_misf_G4  (endoplasmic reticulum)

2032. YDR371W_M9_Survaliancecplx formation of misfoled protein_Yos9p_Hrd3p_Hrd1p_Usa1p_Der1p (YDR371W_ERADL_sec_Cue1p_Ubc6p_Ubc7p_Yos9p_Hrd1p_Hrd3p_Der1p_Usa1p_complex)
   YDR371W_M9_misf_G4 => YDR371W_M9_misf_G5  (endoplasmic reticulum)

2033. YDR371W M9 cycle accumulation (YDR371W_cycle_accumulation)
   YDR371W_M9_misf => YDR371W_M9_misf2  (endoplasmic reticulum)

2034. YDR371W M9 cycle accumulation sec acc kar2p complex (YDR371W_cycle_accumulation_sec_acc_Kar2p_complex)
   130 H2O + 130 ATP + YDR371W_M9_misf2 => 130 H+ + 130 phosphate + 130 ADP + YDR371W_M9_misfolding_acc  (endoplasmic reticulum)

2035. YDR452W_ERNG_NG_OSTC_complex ER N-glycosylation (YDR452W_ERNG_NG_sec_OSTC_complex)
   3 Glucose(3)Mannose(9)GlucoseNAc(2)-PP-dolichol + YDR452W => 3 dolichyl phosphate + YDR452W_G3M9  (endoplasmic reticulum)

2036. YDR452W_ERNG_FLI_NG_Cwh41p_complex ER Glycan trimming I (YDR452W_ERNG_FLI_NG_sec_Cwh41p_complex)
   3 H2O + YDR452W_G3M9 => 3 D-glucose + YDR452W_G2M9  (endoplasmic reticulum)

2037. YDR452W_ERNG_FLII_NG_Rot2p_complex ER Glycan trimming II (YDR452W_ERNG_FLII_NG_sec_Rot2p_complex)
   3 H2O + YDR452W_G2M9 => 3 D-glucose + YDR452W_G1M9  (endoplasmic reticulum)

2038. YDR452W_ERNG_FLIII_NG_Rot2p_complex ER Glycan trimming III (YDR452W_ERNG_FLIII_NG_sec_Rot2p_complex)
   3 H2O + YDR452W_G1M9 => 3 D-glucose + YDR452W_M9  (endoplasmic reticulum)

2039. YDR452W_ERNG_FLIV_NG_Mns1p_complex ER demanosylation I (YDR452W_ERNG_FLIV_NG_sec_Mns1p_complex)
   3 H2O + YDR452W_M9 => 3 D-mannose + YDR452W_M8  (endoplasmic reticulum)

2040. YDR452W_M8_COPII_TransM_ERGL1B_sec_Sec12p_Sar1p_Sec23p_Sec24p_Bet1p_Bos1p_complex Pre budding complex forming for soluble proteins (YDR452W_COPII_TransM_ERGL1B_sec_Sec12p_Sar1p_Sec23p_Sec24p_Bet1p_Bos1p_complex)
   H2O + GTP + YDR452W_M8 => H+ + phosphate + GDP + YDR452W_M8_COP_coated  (endoplasmic reticulum)

2041. YDR452W M9 ERAD misfold sec Kar2p complex (YDR452W_misfold_ERAD_sec_Kar2p_complex)
   17 H2O + 17 ATP + YDR452W_M9 => 17 H+ + 17 phosphate + 17 ADP + YDR452W_M9_misf  (endoplasmic reticulum)

2042. YDR452W M9 ERAD2B (YDR452W_ERAD2B)
   YDR452W_M9_misf => YDR452W_M9_misf_G1  (endoplasmic reticulum)

2043. YDR452W_M9_ER demanosylation_s_ERAD3A_sec_Mns1p_complex (YDR452W_ERAD3A_sec_Mns1p_complex)
   3 H2O + YDR452W_M9_misf_G1 => 3 D-mannose + YDR452W_M9_misf_G2  (endoplasmic reticulum)

2044. YDR452W_M9_ERNG_FL_NG_Htm1p_Pdi1P complex ER demanosylation (YDR452W_ERAD4A_sec_Mnl1p_Pdi1p_complex)
   3 H2O + YDR452W_M9_misf_G2 => 3 D-mannose + YDR452W_M9_misf_G3  (endoplasmic reticulum)

2045. YDR452W M9 GPImisfoldII (YDR452W_ERAD5B)
   YDR452W_M9_misf_G3 => YDR452W_M9_misf_G4  (endoplasmic reticulum)

2046. YDR452W_M9_Survaliancecplx formation of misfoled protein_Yos9p_Hrd3p_Hrd1p_Usa1p_Der1p (YDR452W_ERADL_sec_Cue1p_Ubc6p_Ubc7p_Yos9p_Hrd1p_Hrd3p_Der1p_Usa1p_complex)
   YDR452W_M9_misf_G4 => YDR452W_M9_misf_G5  (endoplasmic reticulum)

2047. YDR452W M9 cycle accumulation (YDR452W_cycle_accumulation)
   YDR452W_M9_misf => YDR452W_M9_misf2  (endoplasmic reticulum)

2048. YDR452W M9 cycle accumulation sec acc kar2p complex (YDR452W_cycle_accumulation_sec_acc_Kar2p_complex)
   170 H2O + 170 ATP + YDR452W_M9_misf2 => 170 H+ + 170 phosphate + 170 ADP + YDR452W_M9_misfolding_acc  (endoplasmic reticulum)

2049. YDR456W_ERNG_NG_OSTC_complex ER N-glycosylation (YDR456W_ERNG_NG_sec_OSTC_complex)
   4 Glucose(3)Mannose(9)GlucoseNAc(2)-PP-dolichol + YDR456W => 4 dolichyl phosphate + YDR456W_G3M9  (endoplasmic reticulum)

2050. YDR456W_ERNG_FLI_NG_Cwh41p_complex ER Glycan trimming I (YDR456W_ERNG_FLI_NG_sec_Cwh41p_complex)
   4 H2O + YDR456W_G3M9 => 4 D-glucose + YDR456W_G2M9  (endoplasmic reticulum)

2051. YDR456W_ERNG_FLII_NG_Rot2p_complex ER Glycan trimming II (YDR456W_ERNG_FLII_NG_sec_Rot2p_complex)
   4 H2O + YDR456W_G2M9 => 4 D-glucose + YDR456W_G1M9  (endoplasmic reticulum)

2052. YDR456W_ERNG_FLIII_NG_Rot2p_complex ER Glycan trimming III (YDR456W_ERNG_FLIII_NG_sec_Rot2p_complex)
   4 H2O + YDR456W_G1M9 => 4 D-glucose + YDR456W_M9  (endoplasmic reticulum)

2053. YDR456W_ERNG_FLIV_NG_Mns1p_complex ER demanosylation I (YDR456W_ERNG_FLIV_NG_sec_Mns1p_complex)
   4 H2O + YDR456W_M9 => 4 D-mannose + YDR456W_M8  (endoplasmic reticulum)

2054. YDR456W_M8_COPII_TransM_ERGL1B_sec_Sec12p_Sar1p_Sec23p_Sec24p_Bet1p_Bos1p_complex Pre budding complex forming for soluble proteins (YDR456W_COPII_TransM_ERGL1B_sec_Sec12p_Sar1p_Sec23p_Sec24p_Bet1p_Bos1p_complex)
   H2O + GTP + YDR456W_M8 => H+ + phosphate + GDP + YDR456W_M8_COP_coated  (endoplasmic reticulum)

2055. YDR456W M9 ERAD misfold sec Kar2p complex (YDR456W_misfold_ERAD_sec_Kar2p_complex)
   16 H2O + 16 ATP + YDR456W_M9 => 16 H+ + 16 phosphate + 16 ADP + YDR456W_M9_misf  (endoplasmic reticulum)

2056. YDR456W M9 ERAD2B (YDR456W_ERAD2B)
   YDR456W_M9_misf => YDR456W_M9_misf_G1  (endoplasmic reticulum)

2057. YDR456W_M9_ER demanosylation_s_ERAD3A_sec_Mns1p_complex (YDR456W_ERAD3A_sec_Mns1p_complex)
   4 H2O + YDR456W_M9_misf_G1 => 4 D-mannose + YDR456W_M9_misf_G2  (endoplasmic reticulum)

2058. YDR456W_M9_ERNG_FL_NG_Htm1p_Pdi1P complex ER demanosylation (YDR456W_ERAD4A_sec_Mnl1p_Pdi1p_complex)
   4 H2O + YDR456W_M9_misf_G2 => 4 D-mannose + YDR456W_M9_misf_G3  (endoplasmic reticulum)

2059. YDR456W M9 GPImisfoldII (YDR456W_ERAD5B)
   YDR456W_M9_misf_G3 => YDR456W_M9_misf_G4  (endoplasmic reticulum)

2060. YDR456W M9 sec Cue1p Ubc6p Ubc7p Hrd1p Hrd3p Der1p complex (YDR456W_ERADM_sec_Cue1p_Ubc6p_Ubc7p_Hrd1p_Hrd3p_Der1p_complex)
   YDR456W_M9_misf_G4 => YDR456W_M9_misf_G5  (endoplasmic reticulum)

2061. YDR456W M9 ERADM2 sec Cue1p Ubc6p Ubc7p Doa10p complex (YDR456W_ERADM2_sec_Cue1p_Ubc6p_Ubc7p_Doa10p_complex)
   YDR456W_M9_misf_G4 => YDR456W_M9_misf_G5  (endoplasmic reticulum)

2062. YDR456W M9 cycle accumulation (YDR456W_cycle_accumulation)
   YDR456W_M9_misf => YDR456W_M9_misf2  (endoplasmic reticulum)

2063. YDR456W M9 cycle accumulation sec acc kar2p complex (YDR456W_cycle_accumulation_sec_acc_Kar2p_complex)
   160 H2O + 160 ATP + YDR456W_M9_misf2 => 160 H+ + 160 phosphate + 160 ADP + YDR456W_M9_misfolding_acc  (endoplasmic reticulum)

2064. YDR481C_ERNG_NG_OSTC_complex ER N-glycosylation (YDR481C_ERNG_NG_sec_OSTC_complex)
   2 Glucose(3)Mannose(9)GlucoseNAc(2)-PP-dolichol + YDR481C => 2 dolichyl phosphate + YDR481C_G3M9  (endoplasmic reticulum)

2065. YDR481C_ERNG_FLI_NG_Cwh41p_complex ER Glycan trimming I (YDR481C_ERNG_FLI_NG_sec_Cwh41p_complex)
   2 H2O + YDR481C_G3M9 => 2 D-glucose + YDR481C_G2M9  (endoplasmic reticulum)

2066. YDR481C_ERNG_FLII_NG_Rot2p_complex ER Glycan trimming II (YDR481C_ERNG_FLII_NG_sec_Rot2p_complex)
   2 H2O + YDR481C_G2M9 => 2 D-glucose + YDR481C_G1M9  (endoplasmic reticulum)

2067. YDR481C_ERNG_FLIII_NG_Rot2p_complex ER Glycan trimming III (YDR481C_ERNG_FLIII_NG_sec_Rot2p_complex)
   2 H2O + YDR481C_G1M9 => 2 D-glucose + YDR481C_M9  (endoplasmic reticulum)

2068. YDR481C_ERNG_FLIV_NG_Mns1p_complex ER demanosylation I (YDR481C_ERNG_FLIV_NG_sec_Mns1p_complex)
   2 H2O + YDR481C_M9 => 2 D-mannose + YDR481C_M8  (endoplasmic reticulum)

2069. YDR481C_M8_COPII_TransM_ERGL1B_sec_Sec12p_Sar1p_Sec23p_Sec24p_Bet1p_Bos1p_complex Pre budding complex forming for soluble proteins (YDR481C_COPII_TransM_ERGL1B_sec_Sec12p_Sar1p_Sec23p_Sec24p_Bet1p_Bos1p_complex)
   H2O + GTP + YDR481C_M8 => H+ + phosphate + GDP + YDR481C_M8_COP_coated  (endoplasmic reticulum)

2070. YDR481C M9 ERAD misfold sec Kar2p complex (YDR481C_misfold_ERAD_sec_Kar2p_complex)
   14 H2O + 14 ATP + YDR481C_M9 => 14 H+ + 14 phosphate + 14 ADP + YDR481C_M9_misf  (endoplasmic reticulum)

2071. YDR481C M9 ERAD2B (YDR481C_ERAD2B)
   YDR481C_M9_misf => YDR481C_M9_misf_G1  (endoplasmic reticulum)

2072. YDR481C_M9_ER demanosylation_s_ERAD3A_sec_Mns1p_complex (YDR481C_ERAD3A_sec_Mns1p_complex)
   2 H2O + YDR481C_M9_misf_G1 => 2 D-mannose + YDR481C_M9_misf_G2  (endoplasmic reticulum)

2073. YDR481C_M9_ERNG_FL_NG_Htm1p_Pdi1P complex ER demanosylation (YDR481C_ERAD4A_sec_Mnl1p_Pdi1p_complex)
   2 H2O + YDR481C_M9_misf_G2 => 2 D-mannose + YDR481C_M9_misf_G3  (endoplasmic reticulum)

2074. YDR481C M9 GPImisfoldII (YDR481C_ERAD5B)
   YDR481C_M9_misf_G3 => YDR481C_M9_misf_G4  (endoplasmic reticulum)

2075. YDR481C_M9_Survaliancecplx formation of misfoled protein_Yos9p_Hrd3p_Hrd1p_Usa1p_Der1p (YDR481C_ERADL_sec_Cue1p_Ubc6p_Ubc7p_Yos9p_Hrd1p_Hrd3p_Der1p_Usa1p_complex)
   YDR481C_M9_misf_G4 => YDR481C_M9_misf_G5  (endoplasmic reticulum)

2076. YDR481C M9 cycle accumulation (YDR481C_cycle_accumulation)
   YDR481C_M9_misf => YDR481C_M9_misf2  (endoplasmic reticulum)

2077. YDR481C M9 cycle accumulation sec acc kar2p complex (YDR481C_cycle_accumulation_sec_acc_Kar2p_complex)
   140 H2O + 140 ATP + YDR481C_M9_misf2 => 140 H+ + 140 phosphate + 140 ADP + YDR481C_M9_misfolding_acc  (endoplasmic reticulum)

2078. YDR483W_ERNG_NG_OSTC_complex ER N-glycosylation (YDR483W_ERNG_NG_sec_OSTC_complex)
   Glucose(3)Mannose(9)GlucoseNAc(2)-PP-dolichol + YDR483W => dolichyl phosphate + YDR483W_G3M9  (endoplasmic reticulum)

2079. YDR483W_ERNG_FLI_NG_Cwh41p_complex ER Glycan trimming I (YDR483W_ERNG_FLI_NG_sec_Cwh41p_complex)
   H2O + YDR483W_G3M9 => D-glucose + YDR483W_G2M9  (endoplasmic reticulum)

2080. YDR483W_ERNG_FLII_NG_Rot2p_complex ER Glycan trimming II (YDR483W_ERNG_FLII_NG_sec_Rot2p_complex)
   H2O + YDR483W_G2M9 => D-glucose + YDR483W_G1M9  (endoplasmic reticulum)

2081. YDR483W_ERNG_FLIII_NG_Rot2p_complex ER Glycan trimming III (YDR483W_ERNG_FLIII_NG_sec_Rot2p_complex)
   H2O + YDR483W_G1M9 => D-glucose + YDR483W_M9  (endoplasmic reticulum)

2082. YDR483W_ERNG_FLIV_NG_Mns1p_complex ER demanosylation I (YDR483W_ERNG_FLIV_NG_sec_Mns1p_complex)
   H2O + YDR483W_M9 => D-mannose + YDR483W_M8  (endoplasmic reticulum)

2083. YDR483W_M8_COPII_TransM_ERGL1B_sec_Sec12p_Sar1p_Sec23p_Sec24p_Bet1p_Bos1p_complex Pre budding complex forming for soluble proteins (YDR483W_COPII_TransM_ERGL1B_sec_Sec12p_Sar1p_Sec23p_Sec24p_Bet1p_Bos1p_complex)
   H2O + GTP + YDR483W_M8 => H+ + phosphate + GDP + YDR483W_M8_COP_coated  (endoplasmic reticulum)

2084. YDR483W M9 ERAD misfold sec Kar2p complex (YDR483W_misfold_ERAD_sec_Kar2p_complex)
   11 H2O + 11 ATP + YDR483W_M9 => 11 H+ + 11 phosphate + 11 ADP + YDR483W_M9_misf  (endoplasmic reticulum)

2085. YDR483W M9 ERAD2B (YDR483W_ERAD2B)
   YDR483W_M9_misf => YDR483W_M9_misf_G1  (endoplasmic reticulum)

2086. YDR483W_M9_ER demanosylation_s_ERAD3A_sec_Mns1p_complex (YDR483W_ERAD3A_sec_Mns1p_complex)
   H2O + YDR483W_M9_misf_G1 => D-mannose + YDR483W_M9_misf_G2  (endoplasmic reticulum)

2087. YDR483W_M9_ERNG_FL_NG_Htm1p_Pdi1P complex ER demanosylation (YDR483W_ERAD4A_sec_Mnl1p_Pdi1p_complex)
   H2O + YDR483W_M9_misf_G2 => D-mannose + YDR483W_M9_misf_G3  (endoplasmic reticulum)

2088. YDR483W M9 GPImisfoldII (YDR483W_ERAD5B)
   YDR483W_M9_misf_G3 => YDR483W_M9_misf_G4  (endoplasmic reticulum)

2089. YDR483W_M9_Survaliancecplx formation of misfoled protein_Yos9p_Hrd3p_Hrd1p_Usa1p_Der1p (YDR483W_ERADL_sec_Cue1p_Ubc6p_Ubc7p_Yos9p_Hrd1p_Hrd3p_Der1p_Usa1p_complex)
   YDR483W_M9_misf_G4 => YDR483W_M9_misf_G5  (endoplasmic reticulum)

2090. YDR483W M9 cycle accumulation (YDR483W_cycle_accumulation)
   YDR483W_M9_misf => YDR483W_M9_misf2  (endoplasmic reticulum)

2091. YDR483W M9 cycle accumulation sec acc kar2p complex (YDR483W_cycle_accumulation_sec_acc_Kar2p_complex)
   110 H2O + 110 ATP + YDR483W_M9_misf2 => 110 H+ + 110 phosphate + 110 ADP + YDR483W_M9_misfolding_acc  (endoplasmic reticulum)

2092. YDR497C_ERNG_NG_OSTC_complex ER N-glycosylation (YDR497C_ERNG_NG_sec_OSTC_complex)
   Glucose(3)Mannose(9)GlucoseNAc(2)-PP-dolichol + YDR497C => dolichyl phosphate + YDR497C_G3M9  (endoplasmic reticulum)

2093. YDR497C_ERNG_FLI_NG_Cwh41p_complex ER Glycan trimming I (YDR497C_ERNG_FLI_NG_sec_Cwh41p_complex)
   H2O + YDR497C_G3M9 => D-glucose + YDR497C_G2M9  (endoplasmic reticulum)

2094. YDR497C_ERNG_FLII_NG_Rot2p_complex ER Glycan trimming II (YDR497C_ERNG_FLII_NG_sec_Rot2p_complex)
   H2O + YDR497C_G2M9 => D-glucose + YDR497C_G1M9  (endoplasmic reticulum)

2095. YDR497C_ERNG_FLIII_NG_Rot2p_complex ER Glycan trimming III (YDR497C_ERNG_FLIII_NG_sec_Rot2p_complex)
   H2O + YDR497C_G1M9 => D-glucose + YDR497C_M9  (endoplasmic reticulum)

2096. YDR497C_ERNG_FLIV_NG_Mns1p_complex ER demanosylation I (YDR497C_ERNG_FLIV_NG_sec_Mns1p_complex)
   H2O + YDR497C_M9 => D-mannose + YDR497C_M8  (endoplasmic reticulum)

2097. YDR497C_M8_COPII_TransM_ERGL1B_sec_Sec12p_Sar1p_Sec23p_Sec24p_Bet1p_Bos1p_complex Pre budding complex forming for soluble proteins (YDR497C_COPII_TransM_ERGL1B_sec_Sec12p_Sar1p_Sec23p_Sec24p_Bet1p_Bos1p_complex)
   H2O + GTP + YDR497C_M8 => H+ + phosphate + GDP + YDR497C_M8_COP_coated  (endoplasmic reticulum)

2098. YDR497C M9 ERAD misfold sec Kar2p complex (YDR497C_misfold_ERAD_sec_Kar2p_complex)
   15 H2O + 15 ATP + YDR497C_M9 => 15 H+ + 15 phosphate + 15 ADP + YDR497C_M9_misf  (endoplasmic reticulum)

2099. YDR497C M9 ERAD2B (YDR497C_ERAD2B)
   YDR497C_M9_misf => YDR497C_M9_misf_G1  (endoplasmic reticulum)

2100. YDR497C_M9_ER demanosylation_s_ERAD3A_sec_Mns1p_complex (YDR497C_ERAD3A_sec_Mns1p_complex)
   H2O + YDR497C_M9_misf_G1 => D-mannose + YDR497C_M9_misf_G2  (endoplasmic reticulum)

2101. YDR497C_M9_ERNG_FL_NG_Htm1p_Pdi1P complex ER demanosylation (YDR497C_ERAD4A_sec_Mnl1p_Pdi1p_complex)
   H2O + YDR497C_M9_misf_G2 => D-mannose + YDR497C_M9_misf_G3  (endoplasmic reticulum)

2102. YDR497C M9 GPImisfoldII (YDR497C_ERAD5B)
   YDR497C_M9_misf_G3 => YDR497C_M9_misf_G4  (endoplasmic reticulum)

2103. YDR497C_M9_Survaliancecplx formation of misfoled protein_Yos9p_Hrd3p_Hrd1p_Usa1p_Der1p (YDR497C_ERADL_sec_Cue1p_Ubc6p_Ubc7p_Yos9p_Hrd1p_Hrd3p_Der1p_Usa1p_complex)
   YDR497C_M9_misf_G4 => YDR497C_M9_misf_G5  (endoplasmic reticulum)

2104. YDR497C M9 cycle accumulation (YDR497C_cycle_accumulation)
   YDR497C_M9_misf => YDR497C_M9_misf2  (endoplasmic reticulum)

2105. YDR497C M9 cycle accumulation sec acc kar2p complex (YDR497C_cycle_accumulation_sec_acc_Kar2p_complex)
   150 H2O + 150 ATP + YDR497C_M9_misf2 => 150 H+ + 150 phosphate + 150 ADP + YDR497C_M9_misfolding_acc  (endoplasmic reticulum)

2106. YDR536W_ERNG_NG_OSTC_complex ER N-glycosylation (YDR536W_ERNG_NG_sec_OSTC_complex)
   2 Glucose(3)Mannose(9)GlucoseNAc(2)-PP-dolichol + YDR536W => 2 dolichyl phosphate + YDR536W_G3M9  (endoplasmic reticulum)

2107. YDR536W_ERNG_FLI_NG_Cwh41p_complex ER Glycan trimming I (YDR536W_ERNG_FLI_NG_sec_Cwh41p_complex)
   2 H2O + YDR536W_G3M9 => 2 D-glucose + YDR536W_G2M9  (endoplasmic reticulum)

2108. YDR536W_ERNG_FLII_NG_Rot2p_complex ER Glycan trimming II (YDR536W_ERNG_FLII_NG_sec_Rot2p_complex)
   2 H2O + YDR536W_G2M9 => 2 D-glucose + YDR536W_G1M9  (endoplasmic reticulum)

2109. YDR536W_ERNG_FLIII_NG_Rot2p_complex ER Glycan trimming III (YDR536W_ERNG_FLIII_NG_sec_Rot2p_complex)
   2 H2O + YDR536W_G1M9 => 2 D-glucose + YDR536W_M9  (endoplasmic reticulum)

2110. YDR536W_ERNG_FLIV_NG_Mns1p_complex ER demanosylation I (YDR536W_ERNG_FLIV_NG_sec_Mns1p_complex)
   2 H2O + YDR536W_M9 => 2 D-mannose + YDR536W_M8  (endoplasmic reticulum)

2111. YDR536W_M8_COPII_TransM_ERGL1B_sec_Sec12p_Sar1p_Sec23p_Sec24p_Bet1p_Bos1p_complex Pre budding complex forming for soluble proteins (YDR536W_COPII_TransM_ERGL1B_sec_Sec12p_Sar1p_Sec23p_Sec24p_Bet1p_Bos1p_complex)
   H2O + GTP + YDR536W_M8 => H+ + phosphate + GDP + YDR536W_M8_COP_coated  (endoplasmic reticulum)

2112. YDR536W M9 ERAD misfold sec Kar2p complex (YDR536W_misfold_ERAD_sec_Kar2p_complex)
   14 H2O + 14 ATP + YDR536W_M9 => 14 H+ + 14 phosphate + 14 ADP + YDR536W_M9_misf  (endoplasmic reticulum)

2113. YDR536W M9 ERAD2B (YDR536W_ERAD2B)
   YDR536W_M9_misf => YDR536W_M9_misf_G1  (endoplasmic reticulum)

2114. YDR536W_M9_ER demanosylation_s_ERAD3A_sec_Mns1p_complex (YDR536W_ERAD3A_sec_Mns1p_complex)
   2 H2O + YDR536W_M9_misf_G1 => 2 D-mannose + YDR536W_M9_misf_G2  (endoplasmic reticulum)

2115. YDR536W_M9_ERNG_FL_NG_Htm1p_Pdi1P complex ER demanosylation (YDR536W_ERAD4A_sec_Mnl1p_Pdi1p_complex)
   2 H2O + YDR536W_M9_misf_G2 => 2 D-mannose + YDR536W_M9_misf_G3  (endoplasmic reticulum)

2116. YDR536W M9 GPImisfoldII (YDR536W_ERAD5B)
   YDR536W_M9_misf_G3 => YDR536W_M9_misf_G4  (endoplasmic reticulum)

2117. YDR536W_M9_Survaliancecplx formation of misfoled protein_Yos9p_Hrd3p_Hrd1p_Usa1p_Der1p (YDR536W_ERADL_sec_Cue1p_Ubc6p_Ubc7p_Yos9p_Hrd1p_Hrd3p_Der1p_Usa1p_complex)
   YDR536W_M9_misf_G4 => YDR536W_M9_misf_G5  (endoplasmic reticulum)

2118. YDR536W M9 cycle accumulation (YDR536W_cycle_accumulation)
   YDR536W_M9_misf => YDR536W_M9_misf2  (endoplasmic reticulum)

2119. YDR536W M9 cycle accumulation sec acc kar2p complex (YDR536W_cycle_accumulation_sec_acc_Kar2p_complex)
   140 H2O + 140 ATP + YDR536W_M9_misf2 => 140 H+ + 140 phosphate + 140 ADP + YDR536W_M9_misfolding_acc  (endoplasmic reticulum)

2120. YEL042W_ERNG_NG_OSTC_complex ER N-glycosylation (YEL042W_ERNG_NG_sec_OSTC_complex)
   3 Glucose(3)Mannose(9)GlucoseNAc(2)-PP-dolichol + YEL042W => 3 dolichyl phosphate + YEL042W_G3M9  (endoplasmic reticulum)

2121. YEL042W_ERNG_FLI_NG_Cwh41p_complex ER Glycan trimming I (YEL042W_ERNG_FLI_NG_sec_Cwh41p_complex)
   3 H2O + YEL042W_G3M9 => 3 D-glucose + YEL042W_G2M9  (endoplasmic reticulum)

2122. YEL042W_ERNG_FLII_NG_Rot2p_complex ER Glycan trimming II (YEL042W_ERNG_FLII_NG_sec_Rot2p_complex)
   3 H2O + YEL042W_G2M9 => 3 D-glucose + YEL042W_G1M9  (endoplasmic reticulum)

2123. YEL042W_ERNG_FLIII_NG_Rot2p_complex ER Glycan trimming III (YEL042W_ERNG_FLIII_NG_sec_Rot2p_complex)
   3 H2O + YEL042W_G1M9 => 3 D-glucose + YEL042W_M9  (endoplasmic reticulum)

2124. YEL042W_ERNG_FLIV_NG_Mns1p_complex ER demanosylation I (YEL042W_ERNG_FLIV_NG_sec_Mns1p_complex)
   3 H2O + YEL042W_M9 => 3 D-mannose + YEL042W_M8  (endoplasmic reticulum)

2125. YEL042W_M8_COPII_TransM_ERGL1B_sec_Sec12p_Sar1p_Sec23p_Sec24p_Bet1p_Bos1p_complex Pre budding complex forming for soluble proteins (YEL042W_COPII_TransM_ERGL1B_sec_Sec12p_Sar1p_Sec23p_Sec24p_Bet1p_Bos1p_complex)
   H2O + GTP + YEL042W_M8 => H+ + phosphate + GDP + YEL042W_M8_COP_coated  (endoplasmic reticulum)

2126. YEL042W M9 ERAD misfold sec Kar2p complex (YEL042W_misfold_ERAD_sec_Kar2p_complex)
   13 H2O + 13 ATP + YEL042W_M9 => 13 H+ + 13 phosphate + 13 ADP + YEL042W_M9_misf  (endoplasmic reticulum)

2127. YEL042W M9 ERAD2B (YEL042W_ERAD2B)
   YEL042W_M9_misf => YEL042W_M9_misf_G1  (endoplasmic reticulum)

2128. YEL042W_M9_ER demanosylation_s_ERAD3A_sec_Mns1p_complex (YEL042W_ERAD3A_sec_Mns1p_complex)
   3 H2O + YEL042W_M9_misf_G1 => 3 D-mannose + YEL042W_M9_misf_G2  (endoplasmic reticulum)

2129. YEL042W_M9_ERNG_FL_NG_Htm1p_Pdi1P complex ER demanosylation (YEL042W_ERAD4A_sec_Mnl1p_Pdi1p_complex)
   3 H2O + YEL042W_M9_misf_G2 => 3 D-mannose + YEL042W_M9_misf_G3  (endoplasmic reticulum)

2130. YEL042W M9 GPImisfoldII (YEL042W_ERAD5B)
   YEL042W_M9_misf_G3 => YEL042W_M9_misf_G4  (endoplasmic reticulum)

2131. YEL042W_M9_Survaliancecplx formation of misfoled protein_Yos9p_Hrd3p_Hrd1p_Usa1p_Der1p (YEL042W_ERADL_sec_Cue1p_Ubc6p_Ubc7p_Yos9p_Hrd1p_Hrd3p_Der1p_Usa1p_complex)
   YEL042W_M9_misf_G4 => YEL042W_M9_misf_G5  (endoplasmic reticulum)

2132. YEL042W M9 cycle accumulation (YEL042W_cycle_accumulation)
   YEL042W_M9_misf => YEL042W_M9_misf2  (endoplasmic reticulum)

2133. YEL042W M9 cycle accumulation sec acc kar2p complex (YEL042W_cycle_accumulation_sec_acc_Kar2p_complex)
   130 H2O + 130 ATP + YEL042W_M9_misf2 => 130 H+ + 130 phosphate + 130 ADP + YEL042W_M9_misfolding_acc  (endoplasmic reticulum)

2134. YFL011W_ERNG_NG_OSTC_complex ER N-glycosylation (YFL011W_ERNG_NG_sec_OSTC_complex)
   Glucose(3)Mannose(9)GlucoseNAc(2)-PP-dolichol + YFL011W => dolichyl phosphate + YFL011W_G3M9  (endoplasmic reticulum)

2135. YFL011W_ERNG_FLI_NG_Cwh41p_complex ER Glycan trimming I (YFL011W_ERNG_FLI_NG_sec_Cwh41p_complex)
   H2O + YFL011W_G3M9 => D-glucose + YFL011W_G2M9  (endoplasmic reticulum)

2136. YFL011W_ERNG_FLII_NG_Rot2p_complex ER Glycan trimming II (YFL011W_ERNG_FLII_NG_sec_Rot2p_complex)
   H2O + YFL011W_G2M9 => D-glucose + YFL011W_G1M9  (endoplasmic reticulum)

2137. YFL011W_ERNG_FLIII_NG_Rot2p_complex ER Glycan trimming III (YFL011W_ERNG_FLIII_NG_sec_Rot2p_complex)
   H2O + YFL011W_G1M9 => D-glucose + YFL011W_M9  (endoplasmic reticulum)

2138. YFL011W_ERNG_FLIV_NG_Mns1p_complex ER demanosylation I (YFL011W_ERNG_FLIV_NG_sec_Mns1p_complex)
   H2O + YFL011W_M9 => D-mannose + YFL011W_M8  (endoplasmic reticulum)

2139. YFL011W_M8_COPII_TransM_ERGL1B_sec_Sec12p_Sar1p_Sec23p_Sec24p_Bet1p_Bos1p_complex Pre budding complex forming for soluble proteins (YFL011W_COPII_TransM_ERGL1B_sec_Sec12p_Sar1p_Sec23p_Sec24p_Bet1p_Bos1p_complex)
   H2O + GTP + YFL011W_M8 => H+ + phosphate + GDP + YFL011W_M8_COP_coated  (endoplasmic reticulum)

2140. YFL011W M9 ERAD misfold sec Kar2p complex (YFL011W_misfold_ERAD_sec_Kar2p_complex)
   14 H2O + 14 ATP + YFL011W_M9 => 14 H+ + 14 phosphate + 14 ADP + YFL011W_M9_misf  (endoplasmic reticulum)

2141. YFL011W M9 ERAD2B (YFL011W_ERAD2B)
   YFL011W_M9_misf => YFL011W_M9_misf_G1  (endoplasmic reticulum)

2142. YFL011W_M9_ER demanosylation_s_ERAD3A_sec_Mns1p_complex (YFL011W_ERAD3A_sec_Mns1p_complex)
   H2O + YFL011W_M9_misf_G1 => D-mannose + YFL011W_M9_misf_G2  (endoplasmic reticulum)

2143. YFL011W_M9_ERNG_FL_NG_Htm1p_Pdi1P complex ER demanosylation (YFL011W_ERAD4A_sec_Mnl1p_Pdi1p_complex)
   H2O + YFL011W_M9_misf_G2 => D-mannose + YFL011W_M9_misf_G3  (endoplasmic reticulum)

2144. YFL011W M9 GPImisfoldII (YFL011W_ERAD5B)
   YFL011W_M9_misf_G3 => YFL011W_M9_misf_G4  (endoplasmic reticulum)

2145. YFL011W_M9_Survaliancecplx formation of misfoled protein_Yos9p_Hrd3p_Hrd1p_Usa1p_Der1p (YFL011W_ERADL_sec_Cue1p_Ubc6p_Ubc7p_Yos9p_Hrd1p_Hrd3p_Der1p_Usa1p_complex)
   YFL011W_M9_misf_G4 => YFL011W_M9_misf_G5  (endoplasmic reticulum)

2146. YFL011W M9 cycle accumulation (YFL011W_cycle_accumulation)
   YFL011W_M9_misf => YFL011W_M9_misf2  (endoplasmic reticulum)

2147. YFL011W M9 cycle accumulation sec acc kar2p complex (YFL011W_cycle_accumulation_sec_acc_Kar2p_complex)
   140 H2O + 140 ATP + YFL011W_M9_misf2 => 140 H+ + 140 phosphate + 140 ADP + YFL011W_M9_misfolding_acc  (endoplasmic reticulum)

2148. YGL022W_ERNG_NG_OSTC_complex ER N-glycosylation (YGL022W_ERNG_NG_sec_OSTC_complex)
   3 Glucose(3)Mannose(9)GlucoseNAc(2)-PP-dolichol + YGL022W => 3 dolichyl phosphate + YGL022W_G3M9  (endoplasmic reticulum)

2149. YGL022W_ERNG_FLI_NG_Cwh41p_complex ER Glycan trimming I (YGL022W_ERNG_FLI_NG_sec_Cwh41p_complex)
   3 H2O + YGL022W_G3M9 => 3 D-glucose + YGL022W_G2M9  (endoplasmic reticulum)

2150. YGL022W_ERNG_FLII_NG_Rot2p_complex ER Glycan trimming II (YGL022W_ERNG_FLII_NG_sec_Rot2p_complex)
   3 H2O + YGL022W_G2M9 => 3 D-glucose + YGL022W_G1M9  (endoplasmic reticulum)

2151. YGL022W_ERNG_FLIII_NG_Rot2p_complex ER Glycan trimming III (YGL022W_ERNG_FLIII_NG_sec_Rot2p_complex)
   3 H2O + YGL022W_G1M9 => 3 D-glucose + YGL022W_M9  (endoplasmic reticulum)

2152. YGL022W_ERNG_FLIV_NG_Mns1p_complex ER demanosylation I (YGL022W_ERNG_FLIV_NG_sec_Mns1p_complex)
   3 H2O + YGL022W_M9 => 3 D-mannose + YGL022W_M8  (endoplasmic reticulum)

2153. YGL022W_M8_COPII_TransM_ERGL1B_sec_Sec12p_Sar1p_Sec23p_Sec24p_Bet1p_Bos1p_complex Pre budding complex forming for soluble proteins (YGL022W_COPII_TransM_ERGL1B_sec_Sec12p_Sar1p_Sec23p_Sec24p_Bet1p_Bos1p_complex)
   H2O + GTP + YGL022W_M8 => H+ + phosphate + GDP + YGL022W_M8_COP_coated  (endoplasmic reticulum)

2154. YGL022W M9 ERAD misfold sec Kar2p complex (YGL022W_misfold_ERAD_sec_Kar2p_complex)
   18 H2O + 18 ATP + YGL022W_M9 => 18 H+ + 18 phosphate + 18 ADP + YGL022W_M9_misf  (endoplasmic reticulum)

2155. YGL022W M9 ERAD2B (YGL022W_ERAD2B)
   YGL022W_M9_misf => YGL022W_M9_misf_G1  (endoplasmic reticulum)

2156. YGL022W_M9_ER demanosylation_s_ERAD3A_sec_Mns1p_complex (YGL022W_ERAD3A_sec_Mns1p_complex)
   3 H2O + YGL022W_M9_misf_G1 => 3 D-mannose + YGL022W_M9_misf_G2  (endoplasmic reticulum)

2157. YGL022W_M9_ERNG_FL_NG_Htm1p_Pdi1P complex ER demanosylation (YGL022W_ERAD4A_sec_Mnl1p_Pdi1p_complex)
   3 H2O + YGL022W_M9_misf_G2 => 3 D-mannose + YGL022W_M9_misf_G3  (endoplasmic reticulum)

2158. YGL022W M9 GPImisfoldII (YGL022W_ERAD5B)
   YGL022W_M9_misf_G3 => YGL022W_M9_misf_G4  (endoplasmic reticulum)

2159. YGL022W M9 sec Cue1p Ubc6p Ubc7p Hrd1p Hrd3p Der1p complex (YGL022W_ERADM_sec_Cue1p_Ubc6p_Ubc7p_Hrd1p_Hrd3p_Der1p_complex)
   YGL022W_M9_misf_G4 => YGL022W_M9_misf_G5  (endoplasmic reticulum)

2160. YGL022W M9 ERADM2 sec Cue1p Ubc6p Ubc7p Doa10p complex (YGL022W_ERADM2_sec_Cue1p_Ubc6p_Ubc7p_Doa10p_complex)
   YGL022W_M9_misf_G4 => YGL022W_M9_misf_G5  (endoplasmic reticulum)

2161. YGL022W M9 cycle accumulation (YGL022W_cycle_accumulation)
   YGL022W_M9_misf => YGL022W_M9_misf2  (endoplasmic reticulum)

2162. YGL022W M9 cycle accumulation sec acc kar2p complex (YGL022W_cycle_accumulation_sec_acc_Kar2p_complex)
   180 H2O + 180 ATP + YGL022W_M9_misf2 => 180 H+ + 180 phosphate + 180 ADP + YGL022W_M9_misfolding_acc  (endoplasmic reticulum)

2163. YGL027C_ERNG_NG_OSTC_complex ER N-glycosylation (YGL027C_ERNG_NG_sec_OSTC_complex)
   4 Glucose(3)Mannose(9)GlucoseNAc(2)-PP-dolichol + YGL027C => 4 dolichyl phosphate + YGL027C_G3M9  (endoplasmic reticulum)

2164. YGL027C_ERNG_FLI_NG_Cwh41p_complex ER Glycan trimming I (YGL027C_ERNG_FLI_NG_sec_Cwh41p_complex)
   4 H2O + YGL027C_G3M9 => 4 D-glucose + YGL027C_G2M9  (endoplasmic reticulum)

2165. YGL027C_ERNG_FLII_NG_Rot2p_complex ER Glycan trimming II (YGL027C_ERNG_FLII_NG_sec_Rot2p_complex)
   4 H2O + YGL027C_G2M9 => 4 D-glucose + YGL027C_G1M9  (endoplasmic reticulum)

2166. YGL027C_ERNG_FLIII_NG_Rot2p_complex ER Glycan trimming III (YGL027C_ERNG_FLIII_NG_sec_Rot2p_complex)
   4 H2O + YGL027C_G1M9 => 4 D-glucose + YGL027C_M9  (endoplasmic reticulum)

2167. YGL027C_ERNG_FLIV_NG_Mns1p_complex ER demanosylation I (YGL027C_ERNG_FLIV_NG_sec_Mns1p_complex)
   4 H2O + YGL027C_M9 => 4 D-mannose + YGL027C_M8  (endoplasmic reticulum)

2168. YGL027C_M8_COPII_TransM_ERGL1B_sec_Sec12p_Sar1p_Sec23p_Sec24p_Bet1p_Bos1p_complex Pre budding complex forming for soluble proteins (YGL027C_COPII_TransM_ERGL1B_sec_Sec12p_Sar1p_Sec23p_Sec24p_Bet1p_Bos1p_complex)
   H2O + GTP + YGL027C_M8 => H+ + phosphate + GDP + YGL027C_M8_COP_coated  (endoplasmic reticulum)

2169. YGL027C M9 ERAD misfold sec Kar2p complex (YGL027C_misfold_ERAD_sec_Kar2p_complex)
   21 H2O + 21 ATP + YGL027C_M9 => 21 H+ + 21 phosphate + 21 ADP + YGL027C_M9_misf  (endoplasmic reticulum)

2170. YGL027C M9 ERAD2B (YGL027C_ERAD2B)
   YGL027C_M9_misf => YGL027C_M9_misf_G1  (endoplasmic reticulum)

2171. YGL027C_M9_ER demanosylation_s_ERAD3A_sec_Mns1p_complex (YGL027C_ERAD3A_sec_Mns1p_complex)
   4 H2O + YGL027C_M9_misf_G1 => 4 D-mannose + YGL027C_M9_misf_G2  (endoplasmic reticulum)

2172. YGL027C_M9_ERNG_FL_NG_Htm1p_Pdi1P complex ER demanosylation (YGL027C_ERAD4A_sec_Mnl1p_Pdi1p_complex)
   4 H2O + YGL027C_M9_misf_G2 => 4 D-mannose + YGL027C_M9_misf_G3  (endoplasmic reticulum)

2173. YGL027C M9 GPImisfoldII (YGL027C_ERAD5B)
   YGL027C_M9_misf_G3 => YGL027C_M9_misf_G4  (endoplasmic reticulum)

2174. YGL027C M9 sec Cue1p Ubc6p Ubc7p Hrd1p Hrd3p Der1p complex (YGL027C_ERADM_sec_Cue1p_Ubc6p_Ubc7p_Hrd1p_Hrd3p_Der1p_complex)
   YGL027C_M9_misf_G4 => YGL027C_M9_misf_G5  (endoplasmic reticulum)

2175. YGL027C M9 ERADM2 sec Cue1p Ubc6p Ubc7p Doa10p complex (YGL027C_ERADM2_sec_Cue1p_Ubc6p_Ubc7p_Doa10p_complex)
   YGL027C_M9_misf_G4 => YGL027C_M9_misf_G5  (endoplasmic reticulum)

2176. YGL027C M9 cycle accumulation (YGL027C_cycle_accumulation)
   YGL027C_M9_misf => YGL027C_M9_misf2  (endoplasmic reticulum)

2177. YGL027C M9 cycle accumulation sec acc kar2p complex (YGL027C_cycle_accumulation_sec_acc_Kar2p_complex)
   210 H2O + 210 ATP + YGL027C_M9_misf2 => 210 H+ + 210 phosphate + 210 ADP + YGL027C_M9_misfolding_acc  (endoplasmic reticulum)

2178. YGL038C_ERNG_NG_OSTC_complex ER N-glycosylation (YGL038C_ERNG_NG_sec_OSTC_complex)
   4 Glucose(3)Mannose(9)GlucoseNAc(2)-PP-dolichol + YGL038C => 4 dolichyl phosphate + YGL038C_G3M9  (endoplasmic reticulum)

2179. YGL038C_ERNG_FLI_NG_Cwh41p_complex ER Glycan trimming I (YGL038C_ERNG_FLI_NG_sec_Cwh41p_complex)
   4 H2O + YGL038C_G3M9 => 4 D-glucose + YGL038C_G2M9  (endoplasmic reticulum)

2180. YGL038C_ERNG_FLII_NG_Rot2p_complex ER Glycan trimming II (YGL038C_ERNG_FLII_NG_sec_Rot2p_complex)
   4 H2O + YGL038C_G2M9 => 4 D-glucose + YGL038C_G1M9  (endoplasmic reticulum)

2181. YGL038C_ERNG_FLIII_NG_Rot2p_complex ER Glycan trimming III (YGL038C_ERNG_FLIII_NG_sec_Rot2p_complex)
   4 H2O + YGL038C_G1M9 => 4 D-glucose + YGL038C_M9  (endoplasmic reticulum)

2182. YGL038C_ERNG_FLIV_NG_Mns1p_complex ER demanosylation I (YGL038C_ERNG_FLIV_NG_sec_Mns1p_complex)
   4 H2O + YGL038C_M9 => 4 D-mannose + YGL038C_M8  (endoplasmic reticulum)

2183. YGL038C_M8_COPII_TransM_ERGL1B_sec_Sec12p_Sar1p_Sec23p_Sec24p_Bet1p_Bos1p_complex Pre budding complex forming for soluble proteins (YGL038C_COPII_TransM_ERGL1B_sec_Sec12p_Sar1p_Sec23p_Sec24p_Bet1p_Bos1p_complex)
   H2O + GTP + YGL038C_M8 => H+ + phosphate + GDP + YGL038C_M8_COP_coated  (endoplasmic reticulum)

2184. YGL038C M9 ERAD misfold sec Kar2p complex (YGL038C_misfold_ERAD_sec_Kar2p_complex)
   12 H2O + 12 ATP + YGL038C_M9 => 12 H+ + 12 phosphate + 12 ADP + YGL038C_M9_misf  (endoplasmic reticulum)

2185. YGL038C M9 ERAD2B (YGL038C_ERAD2B)
   YGL038C_M9_misf => YGL038C_M9_misf_G1  (endoplasmic reticulum)

2186. YGL038C_M9_ER demanosylation_s_ERAD3A_sec_Mns1p_complex (YGL038C_ERAD3A_sec_Mns1p_complex)
   4 H2O + YGL038C_M9_misf_G1 => 4 D-mannose + YGL038C_M9_misf_G2  (endoplasmic reticulum)

2187. YGL038C_M9_ERNG_FL_NG_Htm1p_Pdi1P complex ER demanosylation (YGL038C_ERAD4A_sec_Mnl1p_Pdi1p_complex)
   4 H2O + YGL038C_M9_misf_G2 => 4 D-mannose + YGL038C_M9_misf_G3  (endoplasmic reticulum)

2188. YGL038C M9 GPImisfoldII (YGL038C_ERAD5B)
   YGL038C_M9_misf_G3 => YGL038C_M9_misf_G4  (endoplasmic reticulum)

2189. YGL038C M9 sec Cue1p Ubc6p Ubc7p Hrd1p Hrd3p Der1p complex (YGL038C_ERADM_sec_Cue1p_Ubc6p_Ubc7p_Hrd1p_Hrd3p_Der1p_complex)
   YGL038C_M9_misf_G4 => YGL038C_M9_misf_G5  (endoplasmic reticulum)

2190. YGL038C M9 ERADM2 sec Cue1p Ubc6p Ubc7p Doa10p complex (YGL038C_ERADM2_sec_Cue1p_Ubc6p_Ubc7p_Doa10p_complex)
   YGL038C_M9_misf_G4 => YGL038C_M9_misf_G5  (endoplasmic reticulum)

2191. YGL038C M9 cycle accumulation (YGL038C_cycle_accumulation)
   YGL038C_M9_misf => YGL038C_M9_misf2  (endoplasmic reticulum)

2192. YGL038C M9 cycle accumulation sec acc kar2p complex (YGL038C_cycle_accumulation_sec_acc_Kar2p_complex)
   120 H2O + 120 ATP + YGL038C_M9_misf2 => 120 H+ + 120 phosphate + 120 ADP + YGL038C_M9_misfolding_acc  (endoplasmic reticulum)

2193. YGL065C_ERNG_NG_OSTC_complex ER N-glycosylation (YGL065C_ERNG_NG_sec_OSTC_complex)
   4 Glucose(3)Mannose(9)GlucoseNAc(2)-PP-dolichol + YGL065C => 4 dolichyl phosphate + YGL065C_G3M9  (endoplasmic reticulum)

2194. YGL065C_ERNG_FLI_NG_Cwh41p_complex ER Glycan trimming I (YGL065C_ERNG_FLI_NG_sec_Cwh41p_complex)
   4 H2O + YGL065C_G3M9 => 4 D-glucose + YGL065C_G2M9  (endoplasmic reticulum)

2195. YGL065C_ERNG_FLII_NG_Rot2p_complex ER Glycan trimming II (YGL065C_ERNG_FLII_NG_sec_Rot2p_complex)
   4 H2O + YGL065C_G2M9 => 4 D-glucose + YGL065C_G1M9  (endoplasmic reticulum)

2196. YGL065C_ERNG_FLIII_NG_Rot2p_complex ER Glycan trimming III (YGL065C_ERNG_FLIII_NG_sec_Rot2p_complex)
   4 H2O + YGL065C_G1M9 => 4 D-glucose + YGL065C_M9  (endoplasmic reticulum)

2197. YGL065C_ERNG_FLIV_NG_Mns1p_complex ER demanosylation I (YGL065C_ERNG_FLIV_NG_sec_Mns1p_complex)
   4 H2O + YGL065C_M9 => 4 D-mannose + YGL065C_M8  (endoplasmic reticulum)

2198. YGL065C_M8_COPII_TransM_ERGL1B_sec_Sec12p_Sar1p_Sec23p_Sec24p_Bet1p_Bos1p_complex Pre budding complex forming for soluble proteins (YGL065C_COPII_TransM_ERGL1B_sec_Sec12p_Sar1p_Sec23p_Sec24p_Bet1p_Bos1p_complex)
   H2O + GTP + YGL065C_M8 => H+ + phosphate + GDP + YGL065C_M8_COP_coated  (endoplasmic reticulum)

2199. YGL065C M9 ERAD misfold sec Kar2p complex (YGL065C_misfold_ERAD_sec_Kar2p_complex)
   13 H2O + 13 ATP + YGL065C_M9 => 13 H+ + 13 phosphate + 13 ADP + YGL065C_M9_misf  (endoplasmic reticulum)

2200. YGL065C M9 ERAD2B (YGL065C_ERAD2B)
   YGL065C_M9_misf => YGL065C_M9_misf_G1  (endoplasmic reticulum)

2201. YGL065C_M9_ER demanosylation_s_ERAD3A_sec_Mns1p_complex (YGL065C_ERAD3A_sec_Mns1p_complex)
   4 H2O + YGL065C_M9_misf_G1 => 4 D-mannose + YGL065C_M9_misf_G2  (endoplasmic reticulum)

2202. YGL065C_M9_ERNG_FL_NG_Htm1p_Pdi1P complex ER demanosylation (YGL065C_ERAD4A_sec_Mnl1p_Pdi1p_complex)
   4 H2O + YGL065C_M9_misf_G2 => 4 D-mannose + YGL065C_M9_misf_G3  (endoplasmic reticulum)

2203. YGL065C M9 GPImisfoldII (YGL065C_ERAD5B)
   YGL065C_M9_misf_G3 => YGL065C_M9_misf_G4  (endoplasmic reticulum)

2204. YGL065C M9 sec Cue1p Ubc6p Ubc7p Hrd1p Hrd3p Der1p complex (YGL065C_ERADM_sec_Cue1p_Ubc6p_Ubc7p_Hrd1p_Hrd3p_Der1p_complex)
   YGL065C_M9_misf_G4 => YGL065C_M9_misf_G5  (endoplasmic reticulum)

2205. YGL065C M9 ERADM2 sec Cue1p Ubc6p Ubc7p Doa10p complex (YGL065C_ERADM2_sec_Cue1p_Ubc6p_Ubc7p_Doa10p_complex)
   YGL065C_M9_misf_G4 => YGL065C_M9_misf_G5  (endoplasmic reticulum)

2206. YGL065C M9 cycle accumulation (YGL065C_cycle_accumulation)
   YGL065C_M9_misf => YGL065C_M9_misf2  (endoplasmic reticulum)

2207. YGL065C M9 cycle accumulation sec acc kar2p complex (YGL065C_cycle_accumulation_sec_acc_Kar2p_complex)
   130 H2O + 130 ATP + YGL065C_M9_misf2 => 130 H+ + 130 phosphate + 130 ADP + YGL065C_M9_misfolding_acc  (endoplasmic reticulum)

2208. YGL077C_ERNG_NG_OSTC_complex ER N-glycosylation (YGL077C_ERNG_NG_sec_OSTC_complex)
   4 Glucose(3)Mannose(9)GlucoseNAc(2)-PP-dolichol + YGL077C => 4 dolichyl phosphate + YGL077C_G3M9  (endoplasmic reticulum)

2209. YGL077C_ERNG_FLI_NG_Cwh41p_complex ER Glycan trimming I (YGL077C_ERNG_FLI_NG_sec_Cwh41p_complex)
   4 H2O + YGL077C_G3M9 => 4 D-glucose + YGL077C_G2M9  (endoplasmic reticulum)

2210. YGL077C_ERNG_FLII_NG_Rot2p_complex ER Glycan trimming II (YGL077C_ERNG_FLII_NG_sec_Rot2p_complex)
   4 H2O + YGL077C_G2M9 => 4 D-glucose + YGL077C_G1M9  (endoplasmic reticulum)

2211. YGL077C_ERNG_FLIII_NG_Rot2p_complex ER Glycan trimming III (YGL077C_ERNG_FLIII_NG_sec_Rot2p_complex)
   4 H2O + YGL077C_G1M9 => 4 D-glucose + YGL077C_M9  (endoplasmic reticulum)

2212. YGL077C_ERNG_FLIV_NG_Mns1p_complex ER demanosylation I (YGL077C_ERNG_FLIV_NG_sec_Mns1p_complex)
   4 H2O + YGL077C_M9 => 4 D-mannose + YGL077C_M8  (endoplasmic reticulum)

2213. YGL077C_M8_COPII_TransM_ERGL1B_sec_Sec12p_Sar1p_Sec23p_Sec24p_Bet1p_Bos1p_complex Pre budding complex forming for soluble proteins (YGL077C_COPII_TransM_ERGL1B_sec_Sec12p_Sar1p_Sec23p_Sec24p_Bet1p_Bos1p_complex)
   H2O + GTP + YGL077C_M8 => H+ + phosphate + GDP + YGL077C_M8_COP_coated  (endoplasmic reticulum)

2214. YGL077C M9 ERAD misfold sec Kar2p complex (YGL077C_misfold_ERAD_sec_Kar2p_complex)
   14 H2O + 14 ATP + YGL077C_M9 => 14 H+ + 14 phosphate + 14 ADP + YGL077C_M9_misf  (endoplasmic reticulum)

2215. YGL077C M9 ERAD2B (YGL077C_ERAD2B)
   YGL077C_M9_misf => YGL077C_M9_misf_G1  (endoplasmic reticulum)

2216. YGL077C_M9_ER demanosylation_s_ERAD3A_sec_Mns1p_complex (YGL077C_ERAD3A_sec_Mns1p_complex)
   4 H2O + YGL077C_M9_misf_G1 => 4 D-mannose + YGL077C_M9_misf_G2  (endoplasmic reticulum)

2217. YGL077C_M9_ERNG_FL_NG_Htm1p_Pdi1P complex ER demanosylation (YGL077C_ERAD4A_sec_Mnl1p_Pdi1p_complex)
   4 H2O + YGL077C_M9_misf_G2 => 4 D-mannose + YGL077C_M9_misf_G3  (endoplasmic reticulum)

2218. YGL077C M9 GPImisfoldII (YGL077C_ERAD5B)
   YGL077C_M9_misf_G3 => YGL077C_M9_misf_G4  (endoplasmic reticulum)

2219. YGL077C_M9_Survaliancecplx formation of misfoled protein_Yos9p_Hrd3p_Hrd1p_Usa1p_Der1p (YGL077C_ERADL_sec_Cue1p_Ubc6p_Ubc7p_Yos9p_Hrd1p_Hrd3p_Der1p_Usa1p_complex)
   YGL077C_M9_misf_G4 => YGL077C_M9_misf_G5  (endoplasmic reticulum)

2220. YGL077C M9 cycle accumulation (YGL077C_cycle_accumulation)
   YGL077C_M9_misf => YGL077C_M9_misf2  (endoplasmic reticulum)

2221. YGL077C M9 cycle accumulation sec acc kar2p complex (YGL077C_cycle_accumulation_sec_acc_Kar2p_complex)
   140 H2O + 140 ATP + YGL077C_M9_misf2 => 140 H+ + 140 phosphate + 140 ADP + YGL077C_M9_misfolding_acc  (endoplasmic reticulum)

2222. YGL225W_ERNG_NG_OSTC_complex ER N-glycosylation (YGL225W_ERNG_NG_sec_OSTC_complex)
   4 Glucose(3)Mannose(9)GlucoseNAc(2)-PP-dolichol + YGL225W => 4 dolichyl phosphate + YGL225W_G3M9  (endoplasmic reticulum)

2223. YGL225W_ERNG_FLI_NG_Cwh41p_complex ER Glycan trimming I (YGL225W_ERNG_FLI_NG_sec_Cwh41p_complex)
   4 H2O + YGL225W_G3M9 => 4 D-glucose + YGL225W_G2M9  (endoplasmic reticulum)

2224. YGL225W_ERNG_FLII_NG_Rot2p_complex ER Glycan trimming II (YGL225W_ERNG_FLII_NG_sec_Rot2p_complex)
   4 H2O + YGL225W_G2M9 => 4 D-glucose + YGL225W_G1M9  (endoplasmic reticulum)